A KEGG organism pathway
Organism: Shigella flexneri 2002017 (serotype Fxv) (Prokaryotes > Bacteria > Enterobacteria > Shigella)
Derived from the reference map by orthology, which does not show that the pathway is active here.

[Reactions]
  1-Hydroxymethylnaphthalene => 1-Naphthaldehyde. 1-Hydroxymethylnaphthalene + NAD+ <=> 1-Naphthaldehyde + NADH + H+ (R06917, EC 1.1.1.1). Catalysed by acetaldehyde dehydrogenase / alcohol dehydrogenase: adhE (SFxv_1413); alcohol dehydrogenase, propanol-preferring: adhP (SFxv_1955); alcohol dehydrogenase: yiaY (SFxv_3953).
  (2-Naphthyl)methanol => 2-Naphthaldehyde. (2-Naphthyl)methanol + NAD+ <=> 2-Naphthaldehyde + NADH + H+ (R06927, EC 1.1.1.1). Catalysed by acetaldehyde dehydrogenase / alcohol dehydrogenase: adhE; alcohol dehydrogenase, propanol-preferring: adhP; alcohol dehydrogenase: yiaY.

The pathway described above: Naphthalene degradation - Shigella flexneri 2002017 (serotype Fxv)
KEGG pathway sfe00626
Class: Metabolism > Xenobiotics biodegradation and metabolism
